Cardiolipin Biosynthesis CL(18:1(9Z)/18:1(11Z)/18:1(11Z)/18:3(9Z,12Z,15Z)) (SMP0084815, PW085833)

Organism: Caenorhabditis elegans
Category: Metabolic

Steps:
1. NADH + Dihydroxyacetone phosphate + Hydrogen Ion => NAD + Glycerol 3-phosphate; enzyme: Glycerol-3-phosphate dehydrogenase [NAD(+)], cytoplasmic (gpdh-2)
2. Oleoyl-CoA + Glycerol 3-phosphate => Coenzyme A + LPA(18:1(9Z)/0:0); enzyme: Probable glycerol-3-phosphate acyltransferase, mitochondrial (acl-6)
3. LPA(18:1(9Z)/0:0) + cis-Vaccenoyl-CoA => Coenzyme A + PA(18:1(9Z)/18:1(11Z)); enzyme: Putative 1-acyl-sn-glycerol-3-phosphate acyltransferase acl-1 (acl-1)
4. Transport: PA(18:1(9Z)/18:1(11Z)) [Mitochondrial Outer Membrane] => PA(18:1(9Z)/18:1(11Z)) [Mitochondrial Inner Membrane]
5. Cytidine triphosphate + PA(18:1(9Z)/18:1(11Z)) => CDP-DG(18:1(9Z)/18:1(11Z)) + Pyrophosphate; enzyme: Phosphatidate cytidylyltransferase (cdgs-1); EC 2.7.7.41
6. CDP-DG(18:1(9Z)/18:1(11Z)) + Glycerol 3-phosphate => Cytidine monophosphate + PGP(18:1(9Z)/18:1(11Z)); enzyme: CDP-diacylglycerol--glycerol-3-phosphate 3-phosphatidyltransferase (pgs-1); EC 2.7.8.5
7. Water + PGP(18:1(9Z)/18:1(11Z)) => PG(18:1(9Z)/18:1(11Z)) + Phosphate; enzyme: Uncharacterized protein (F13D11.3)
8. PG(18:1(9Z)/18:1(11Z)) + CDP-DG(18:1(11Z)/18:3(9Z,12Z,15Z)) => Cytidine monophosphate + CL(18:1(9Z)/18:1(11Z)/18:1(11Z)/18:3(9Z,12Z,15Z)); enzyme: Probable cardiolipin synthase (CMP-forming) (crls-1)

Linked pathways:
Glycolysis via Dihydroxyacetone phosphate

Proteins:
Probable glycerol-3-phosphate dehydrogenase 2 (gpdh-2, P34517); Probable cardiolipin synthase (CMP-forming) (crls-1, O01916); Uncharacterized protein (F13D11.3, Q19388); CDP-diacylglycerol--glycerol-3-phosphate 3-phosphatidyltransferase (pgs-1, Q9BL79); Phosphatidate cytidylyltransferase (cdgs-1, P53439); Putative 1-acyl-sn-glycerol-3-phosphate acyltransferase acl-1 (acl-1, Q93841); Probable glycerol-3-phosphate acyltransferase, mitochondrial (acl-6, Q22949)

Metabolites:
CDP-DG(18:1(11Z)/18:3(9Z,12Z,15Z)); CDP-DG(18:1(9Z)/18:1(11Z)); CL(18:1(9Z)/18:1(11Z)/18:1(11Z)/18:3(9Z,12Z,15Z)); Coenzyme A; Cytidine monophosphate; Cytidine triphosphate; Dihydroxyacetone phosphate; Glycerol 3-phosphate; Hydrogen Ion; LPA(18:1(9Z)/0:0); NAD; NADH; Oleoyl-CoA; PA(18:1(9Z)/18:1(11Z)); PG(18:1(9Z)/18:1(11Z)); PGP(18:1(9Z)/18:1(11Z)); Phosphate; Pyrophosphate; Water; cis-Vaccenoyl-CoA

Summary:
Cardiolipin (CL) is an important component of the inner mitochondrial membrane where it constitutes about 20% of the total lipid composition. It is essential for the optimal function of numerous enzymes that are involved in mitochondrial energy metabolism (Wikipedia). Cardiolipin biosynthesis occurs mainly in the mitochondria, but there also exists an alternative synthesis route for CDP-diacylglycerol that takes place in the endoplasmic reticulum. This second route may supplement this pathway. All membrane-localized enzymes are coloured dark green in the image. First, dihydroxyacetone phosphate (or glycerone phosphate) from glycolysis is used by the cytosolic enzyme glycerol-3-phosphate dehydrogenase [NAD(+)] to synthesize sn-glycerol 3-phosphate. Second, the mitochondrial outer membrane enzyme glycerol-3-phosphate acyltransferase esterifies an acyl-group to the sn-1 position of sn-glycerol 3-phosphate to form 1-acyl-sn-glycerol 3-phosphate (lysophosphatidic acid or LPA). Third, the enzyme 1-acyl-sn-glycerol-3-phosphate acyltransferase converts LPA into phosphatidic acid (PA or 1,2-diacyl-sn-glycerol 3-phosphate) by esterifying an acyl-group to the sn-2 position of the glycerol backbone. PA is then transferred to the inner mitochondrial membrane to continue cardiolipin synthesis. Fourth, magnesium-dependent phosphatidate cytidylyltransferase catalyzes the conversion of PA into CDP-diacylglycerol. Fifth, CDP-diacylglycerol--glycerol-3-phosphate 3-phosphatidyltransferase synthesizes phosphatidylglycerophosphate (PGP). Sixth, phosphatidylglycerophosphatase and protein-tyrosine phosphatase dephosphorylates PGP to form phosphatidylglycerol (PG). Last, cardiolipin synthase catalyzes the synthesis of cardiolipin by transferring a phosphatidyl group from a second CDP-diacylglycerol to PG.